One subsystem of 31973.0 (lanl/friendlyNets), a genome-scale metabolic model of Eggerthia catenaformis: 3 reactions and 2 genes.
The model file names no subsystems; reactions are grouped by the subsystem or pathway that their identifiers have in BiGG, VMH, KEGG or MetaCyc, so a group may be only a fragment of its pathway.

1. Sedoheptulose 1,7-bisphosphate D-glyceraldehyde-3-phosphate-lyase, EC 4.1.2.-, 4.1.2.13
   Sedoheptulose 1,7-bisphosphate <=> D-Erythrose4-phosphate + Glycerone-phosphate  (cytosol)
   Genes: WP_004803034.1

2. D-Fructose 6-phosphate:D-glyceraldehyde-3-phosphate glycolaldehyde transferase, EC 2.2.1.1
   D-fructose-6-phosphate + Glyceraldehyde3-phosphate <=> D-Xylulose5-phosphate + D-Erythrose4-phosphate  (cytosol)
   Genes: WP_086432438.1

3. D-fructose-6-phosphate D-erythrose-4-phosphate-lyase (adding phosphate, acetyl-phosphate-forming), EC 4.1.2.22
   Phosphate + 6-O-phosphonato-beta-D-fructofuranose => H2O + Acetylphosphate + D-Erythrose4-phosphate  (cytosol)

Genes: WP_004803034.1, WP_086432438.1

Subsystem: Carbon fixation in photosynthetic organisms